A KEGG organism pathway
Organism: Ochrobactrum sp. EEELCW01 (Prokaryotes > Bacteria > Alphaproteobacteria > Ochrobactrum)
Derived from the reference map by orthology, which does not show that the pathway is active here.
Only part of this genome's gene assignments is listed here.

Reaction sequence 1 (genes listed for only part of it):
1. Uracil <=> 5,6-Dihydrouracil. 5,6-Dihydrouracil + NAD+ <=> Uracil + NADH + H+ (R00977, EC 1.3.1.1). Catalysed by dihydropyrimidine dehydrogenase (NAD+) subunit PreA: preA (GTN27_01585).
2. 5,6-Dihydrouracil <=> 3-Ureidopropionate. 5,6-Dihydrouracil + H2O <=> 3-Ureidopropionate (R02269, EC 3.5.2.2). Catalysed by dihydropyrimidinase: hydA (GTN27_01490).
3. 3-Ureidopropionate => beta-Alanine. Reaction R00905.
4. New starting compound: Thymine <=> (R)-5,6-Dihydrothymine. (R)-5,6-Dihydrothymine + NAD+ <=> Thymine + NADH + H+ (R11026, EC 1.3.1.1). Catalysed by dihydropyrimidine dehydrogenase (NAD+) subunit PreA: preA.
5. (R)-5,6-Dihydrothymine <=> (R)-3-Ureidoisobutyrate. (R)-5,6-Dihydrothymine + H2O <=> (R)-3-Ureidoisobutyrate (R03055, EC 3.5.2.2). Catalysed by dihydropyrimidinase: hydA.
6. (R)-3-Ureidoisobutyrate => (R)-3-Amino-2-methylpropanoate. Reaction R04666.

Further reactions:
- L-Glutamine => Carbamoyl phosphate. 2 ATP + L-Glutamine + HCO3- + H2O <=> 2 ADP + Orthophosphate + L-Glutamate + Carbamoyl phosphate (R00575, EC 6.3.5.5). Catalysed by carbamoyl-phosphate synthase large subunit: carB (GTN27_08355); carbamoyl-phosphate synthase small subunit: carA (GTN27_08335).
- Carbamoyl phosphate => N-Carbamoyl-L-aspartate. Carbamoyl phosphate + L-Aspartate <=> Orthophosphate + N-Carbamoyl-L-aspartate (R01397, EC 2.1.3.2). Catalysed by aspartate carbamoyltransferase catalytic subunit: GTN27_17045.
- N-Carbamoyl-L-aspartate <=> (S)-Dihydroorotate. (S)-Dihydroorotate + H2O <=> N-Carbamoyl-L-aspartate (R01993, EC 3.5.2.3). Catalysed by dihydroorotase: GTN27_03475, GTN27_19810.
- Orotidine 5'-phosphate => UMP. Orotidine 5'-phosphate <=> UMP + CO2 (R00965, EC 4.1.1.23). Catalysed by orotidine-5'-phosphate decarboxylase: pyrF (GTN27_12290).
- UDP => dUDP. dUDP + Thioredoxin disulfide + H2O <=> Thioredoxin + UDP (R02018, EC 1.17.4.1). Catalysed by ribonucleoside-diphosphate reductase beta chain: nrdF (GTN27_19965).
- UMP => Uridine. UMP + H2O <=> Uridine + Orthophosphate (R00963, EC 3.1.3.5). Catalysed by 5'/3'-nucleotidase: surE (GTN27_05240).
- dUMP => Deoxyuridine. dUMP + H2O <=> Deoxyuridine + Orthophosphate (R02102, EC 3.1.3.5). Catalysed by 5'/3'-nucleotidase: surE.
- dTMP => Thymidine. dTMP + H2O <=> Thymidine + Orthophosphate (R01569, EC 3.1.3.5). Catalysed by 5'/3'-nucleotidase: surE.
- dTTP => dTMP. dTTP + H2O <=> dTMP + Diphosphate (R11323, EC 3.6.1.9, 3.6.1.-). Catalysed by nucleoside triphosphate diphosphatase: mazG (GTN27_05940); nucleoside triphosphate pyrophosphatase: GTN27_11965.
- UTP => UMP. UTP + H2O <=> UMP + Diphosphate (R00662, EC 3.6.1.9, 3.6.1.-). Catalysed by nucleoside triphosphate diphosphatase: mazG; nucleoside triphosphate pyrophosphatase: GTN27_11965.
- CTP => CMP. CTP + H2O <=> CMP + Diphosphate (R00515, EC 3.6.1.9, 3.6.1.-). Catalysed by nucleoside triphosphate diphosphatase: mazG; nucleoside triphosphate pyrophosphatase: GTN27_11965.
- Cytosine => Uracil. Cytosine + H2O <=> Uracil + Ammonia (R00974, EC 3.5.4.1). Catalysed by cytosine/creatinine deaminase: GTN27_18825.
- CMP => Cytidine. CMP + H2O <=> Cytidine + Orthophosphate (R00511, EC 3.1.3.5). Catalysed by 5'/3'-nucleotidase: surE.
- CDP => dCDP. dCDP + Thioredoxin disulfide + H2O <=> Thioredoxin + CDP (R02024, EC 1.17.4.1). Catalysed by ribonucleoside-diphosphate reductase beta chain: nrdF.
- dCMP => Deoxycytidine. dCMP + H2O <=> Deoxycytidine + Orthophosphate (R01664, EC 3.1.3.5). Catalysed by 5'/3'-nucleotidase: surE.
- 5-Methylcytosine => Thymine. 5-Methylcytosine + H2O <=> Thymine + Ammonia (R01411, EC 3.5.4.1). Catalysed by cytosine/creatinine deaminase: GTN27_18825.
- 2',3'-Cyclic UMP => 3'-UMP. 2',3'-Cyclic UMP + H2O <=> 3'-UMP (R03538, EC 3.1.4.16). Catalysed by 2',3'-cyclic-nucleotide 2'-phosphodiesterase: GTN27_10365.
- 3'-UMP => Uridine. 3'-UMP + H2O <=> Uridine + Orthophosphate (R01877, EC 3.1.3.6). Catalysed by 5'/3'-nucleotidase: surE.
- 2',3'-Cyclic CMP => 3'-CMP. 2',3'-Cyclic CMP + H2O <=> 3'-CMP (R03929, EC 3.1.4.16). Catalysed by 2',3'-cyclic-nucleotide 2'-phosphodiesterase: GTN27_10365.
- 3'-CMP => Cytidine. 3'-CMP + H2O <=> Cytidine + Orthophosphate (R02370, EC 3.1.3.6). Catalysed by 5'/3'-nucleotidase: surE.

This pathway is Pyrimidine metabolism - Ochrobactrum sp. EEELCW01.
KEGG pathway ocl00240
Class: Metabolism > Nucleotide metabolism

Modules complete in this genome:
- Pyrimidine degradation, uracil => beta-alanine, thymine => 3-aminoisobutanoate (M00046)
- Pyrimidine deoxyribonucleotide biosynthesis, UDP => dTTP (M00938)
